One subsystem of Path2Models BMID000000140630, a genome-scale metabolic model of Streptococcus pyogenes MGAS15252: 4 reactions and 4 genes.
The model assigns no subsystems; reactions are grouped by the KEGG pathway of their KEGG reaction, so a group may be only a fragment of its pathway. Arrows are two-way because the pipeline did not curate directions.

reaction | equation | compartment | EC | gene rule | PMID
dTDP-6-deoxy-L-talose:NADP+ 4-oxidoreductase | H(+) + dTDP-4-dehydro-6-deoxy-L-mannose(2-) + NADPH <-> NADP(+) + dTDP-6-deoxy-beta-L-mannose | intracellular | 1.1.1.133, 1.1.1.134 | MGAS15252_0630 | -
dTDP-4-dehydro-6-deoxy-D-glucose 3,5-epimerase | dTDP-4-dehydro-6-deoxy-L-mannose(2-) <-> dTDP-4-dehydro-6-deoxy-alpha-D-glucose | intracellular | 5.1.3.13 | MGAS15252_0764 | -
dTDPglucose 4,6-hydro-lyase | H2O + dTDP-4-dehydro-6-deoxy-alpha-D-glucose <-> dTDP-alpha-D-glucose | intracellular | 4.2.1.46 | MGAS15252_0765 | -
dTTP:alpha-D-glucose-1-phosphate thymidylyltransferase | H(+) + diphosphate(3-) + dTDP-alpha-D-glucose <-> H(+) + dTTP(3-) + alpha-D-glucose 1-phosphate(2-) | intracellular | 2.7.7.24, 2.7.7.33 | MGAS15252_0763 | -

Subsystem: Polyketide sugar unit biosynthesis